One subsystem of 487514.18 (emmamglass/ProbioticsAndWomensHealth), a genome-scale metabolic model of Mycobacterium kyorinense: 3 reactions and 4 genes.
The model file names no subsystems; reactions are grouped by the subsystem or pathway that their identifiers have in BiGG, VMH, KEGG or MetaCyc, so a group may be only a fragment of its pathway.
Identifiers like mchi:AN480_27980 are KEGG genes, often of other species, which seem to stand in for this genome's matching genes.

1. D-Chiro-Inositol:Nad+ Oxidoreductase, EC 1.1.1.18, 1.1.1.369
   (+)-chiro-inositol + NAD ⇌ (2R,3R,4S,5S,6R)-2,3,4,5,6-pentahydroxycyclohexanone + NADH + H+  (cytosol)
   Genes: mchi:AN480_27980 or tra:Trad_0842

2. 1D-myo-Inositol 1-phosphate phosphohydrolase, EC 3.1.3.25
   Inositol 1-phosphate + H2O → Phosphate + L-Inositol  (cytosol)
   Genes: mnv:MNVI_38600 or mnv:MNVI_34370

3. 1D-myo-Inositol 4-phosphate phosphohydrolase, EC 3.1.3.25
   Inositol 4-phosphate + H2O → Phosphate + L-Inositol  (cytosol)
   Genes: mnv:MNVI_38600 or mnv:MNVI_34370

Genes: mchi:AN480_27980, tra:Trad_0842, mnv:MNVI_38600, mnv:MNVI_34370

Subsystem: Inositol phosphate metabolism